One subsystem of Bacillota_E_sp_3 (MetabioinfomicsLab/Sanguineti_2025_code), a genome-scale metabolic model of an organism or community that the file does not name: 25 reactions and 1 gene.

1. 2,5-dioxopentanoate:NADP+ 5-oxidoreductase, EC 1.2.1.3, 1.1.1.70
   H2O + NADP + 2,5-Dioxopentanoate <-> 2 H+ + NADPH + 2-Oxoglutarate  (cytosol)
   Genes: mca_mca_bin_173119_contig_106599_1041_2027

2. Acetaldehyde:NAD+ oxidoreductase, EC 1.2.1.3, 1.1.1.70
   H2O + NAD + Acetaldehyde -> 2 H+ + NADH + Acetate  (cytosol)
   Genes: mca_mca_bin_173119_contig_106599_1041_2027

3. 3-aminopropanal:NAD+ oxidoreductase, EC 1.2.1.3, 1.1.1.70
   2 H+ + NADH + beta-Alanine <-> H2O + NAD + 3-Aminopropanal  (cytosol)
   Genes: mca_mca_bin_173119_contig_106599_1041_2027

4. D-Glyceraldehyde:NAD+ oxidoreductase, EC 1.2.1.3, 1.1.1.70
   H2O + NAD + D-Glyceraldehyde -> 2 H+ + NADH + Glycerate  (cytosol)
   Genes: mca_mca_bin_173119_contig_106599_1041_2027

5. 4-Aminobutyraldehyde:NAD+ oxidoreductase, EC 1.2.1.3, 1.1.1.70
   H2O + NADP + 4-Aminobutanal -> 2 H+ + NADPH + GABA  (cytosol)
   Genes: mca_mca_bin_173119_contig_106599_1041_2027

6. 4-aminobutanal:NAD+ 1-oxidoreductase, EC 1.2.1.3, 1.1.1.70
   H2O + NAD + 4-Aminobutanal -> 2 H+ + NADH + GABA  (cytosol)
   Genes: mca_mca_bin_173119_contig_106599_1041_2027

7. Indole-3-acetaldehyde:NAD+ oxidoreductase, EC 1.2.1.3, 1.1.1.70
   H2O + NAD + Indoleacetaldehyde <-> 2 H+ + NADH + Indoleacetate  (cytosol)
   Genes: mca_mca_bin_173119_contig_106599_1041_2027

8. 2-Propyn-1-al:NAD+ oxidoreductase, EC 1.2.1.3, 1.1.1.70
   H2O + NAD + 2-Propyn-1-al <-> 2 H+ + NADH + Propynoate  (cytosol)
   Genes: mca_mca_bin_173119_contig_106599_1041_2027

9. D-Glucuronolactone:NAD+ oxidoreductase, EC 1.2.1.3, 1.1.1.70
   2 H2O + NAD + Glucurone -> 3 H+ + NADH + D-Glucarate  (cytosol)
   Genes: mca_mca_bin_173119_contig_106599_1041_2027

10. 4-Trimethylammoniobutanal:NAD+ 1-oxidoreductase, EC 1.2.1.3, 1.1.1.70
   H2O + NAD + 4-Trimethylammoniobutanal <-> 2 H+ + NADH + gamma-butyrobetaine  (cytosol)
   Genes: mca_mca_bin_173119_contig_106599_1041_2027

11. 3,4-Dihydroxyphenylacetaldehyde:NAD+ oxidoreductase, EC 1.2.1.3, 1.1.1.70
   H2O + NAD + Protocatechuatealdehyde <-> 2 H+ + NADH + Homoprotocatechuate  (cytosol)
   Genes: mca_mca_bin_173119_contig_106599_1041_2027

12. (S)-Methylmalonate semialdehyde:NAD+ oxidoreductase, EC 1.2.1.3, 1.1.1.70
   H2O + NAD + 3-Oxo-2-methylpropanoate <-> 2 H+ + NADH + Methylmalonate  (cytosol)
   Genes: mca_mca_bin_173119_contig_106599_1041_2027

13. Imidazole acetaldehyde:NAD+ oxidoreductase, EC 1.2.1.3, 1.1.1.70
   H2O + NAD + Imidazole acetaldehyde <-> 2 H+ + NADH + 4-Imidazoleacetate  (cytosol)
   Genes: mca_mca_bin_173119_contig_106599_1041_2027

14. 3alpha,7alpha-Dihydroxy-5beta-cholestan-26-al:NAD+ oxidoreductase, EC 1.2.1.3, 1.1.1.70
   H2O + NAD + 3alpha,7alpha-Dihydroxy-5beta-cholestan-26-al <-> 2 H+ + NADH + 3alpha,7alpha-Dihydroxy-5beta-cholestanate  (cytosol)
   Genes: mca_mca_bin_173119_contig_106599_1041_2027

15. 3,4-Dihydroxymandelaldehyde:NAD+ oxidoreductase, EC 1.2.1.3, 1.1.1.70
   H2O + NAD + 3,4-Dihydroxymandelaldehyde <-> 2 H+ + NADH + Dihydroxymandelic acid  (cytosol)
   Genes: mca_mca_bin_173119_contig_106599_1041_2027

16. 3-Methoxy-4-hydroxyphenylglycolaldehyde:NAD+ oxidoreductase, EC 1.2.1.3, 1.1.1.70
   H2O + NAD + 3-Methoxy-4-hydroxyphenylglycolaldehyde <-> 2 H+ + NADH + Vanillylmandelic acid  (cytosol)
   Genes: mca_mca_bin_173119_contig_106599_1041_2027

17. 5-Hydroxyindoleacetaldehyde:NAD+ oxidoreductase, EC 1.2.1.3, 1.1.1.70
   H2O + NAD + 5-Hydroxyindoleacetaldehyde <-> 2 H+ + NADH + 5-Hydroxyindoleacetate  (cytosol)
   Genes: mca_mca_bin_173119_contig_106599_1041_2027

18. N4-Acetylaminobutanal:NAD+ oxidoreductase, EC 1.2.1.3, 1.1.1.70
   H2O + NAD + N4-Acetylaminobutanal <-> 2 H+ + NADH + 4-Acetamidobutanoate  (cytosol)
   Genes: mca_mca_bin_173119_contig_106599_1041_2027

19. Chloroacetaldehyde:NAD+ oxidoreductase, EC 1.2.1.3, 1.1.1.70
   H2O + NAD + 2-Chloroethanal <-> 2 H+ + NADH + Chloroacetic acid  (cytosol)
   Genes: mca_mca_bin_173119_contig_106599_1041_2027

20. Aldehyde:NAD+ oxidoreductase, EC 1.2.1.3, 1.1.1.70
   H2O + NAD + Perillaldehyde <-> 2 H+ + NADH + Perillic acid  (cytosol)
   Genes: mca_mca_bin_173119_contig_106599_1041_2027

21. 1-octanal dehydrogenase (NAD+), EC 1.2.1.3, 1.1.1.70
   H2O + NAD + octanal <-> 2 H+ + NADH + octanoate  (cytosol)
   Genes: mca_mca_bin_173119_contig_106599_1041_2027

22. fatty aldehyde dehydrogenase, EC 1.2.1.3, 1.1.1.70
   H2O + NAD + 1-Octanal <-> 2 H+ + NADH + octanoate  (cytosol)
   Genes: mca_mca_bin_173119_contig_106599_1041_2027

23. aldehyde dehydrogenase, putative / antiquitin, putative, EC 1.2.1.3, 1.1.1.70
   H2O + NADP + Acetaldehyde -> 2 H+ + NADPH + Acetate  (cytosol)
   Genes: mca_mca_bin_173119_contig_106599_1041_2027

24. 3-Butyn-1-al:NAD+ oxidoreductase, EC 1.2.1.3, 1.1.1.70
   H2O + NAD + 3-Butyn-1-al <-> 2 H+ + NADH + 3-Butynoate  (cytosol)
   Genes: mca_mca_bin_173119_contig_106599_1041_2027

25. ALDEHYDE DEHYDROGENASE, EC 1.2.1.3, 1.1.1.70
   H2O + NAD + 2-Oxopropanal -> 2 H+ + NADH + Pyruvate  (cytosol)
   Genes: mca_mca_bin_173119_contig_106599_1041_2027

Subsystem: fatty acid alpha-oxidation I (plants)